One subsystem of 1496.5035.PATRIC.KEGGprot.bhi (csbl/cdifficile_diet_interactions), a genome-scale metabolic model of an organism or community that the file does not name: 9 reactions and 18 genes.
The model file names no subsystems; reactions are grouped by the subsystem or pathway that their identifiers have in BiGG, VMH, KEGG or MetaCyc, so a group may be only a fragment of its pathway.
The model names genes by KEGG entries, such as cdc:CD196_3397. These are probably homologs, not this organism's own genes.

- 2-Phosphoglycolate + H2O -> Glycolate + Phosphate in the cytosol. Phosphoglycolate Phosphatase, Glyoxysomal (EC 3.1.3.18), encoded by cdc:CD196_3397 or cdc:CD196_2412.
- O2 + Glycolate -> Glyoxalate + H2O2 in the cytosol. (S)-2-Hydroxy-Acid Oxidase (EC 1.1.3.15), encoded by cdf:CD630_11730 or bts:Btus_1991.
- 4-Hydroxy-2-oxoglutarate <-> Pyruvate + Glyoxalate in the cytosol. 2-Keto-4-Hydroxyglutaric Aldolase (EC 4.1.3.16, 4.1.3.42), encoded by cdc:CD196_3441.
- NAD + Glycine + Tetrahydrofolate <-> 5-10-Methylenetetrahydrofolate + NADH + CO2 + NH3 in the cytosol. Aminomethyltransferase (EC 1.4.4.2, 1.8.1.4, 2.1.2.10), encoded by cdc:CD196_1580 or cdf:CD630_07290 or cdc:CD196_1581 or cdc:CD196_0669 or cdc:CD196_0040.
- 2 H2O2 -> 2 H2O + O2 in the cytosol. CAT (EC 1.11.1.21, 1.11.1.6), encoded by rsa:RSal33209_0845.
- Oxalate + H+ -> CO2 + Formate in the cytosol. Oxalate Decarboxylase (EC 4.1.1.2), encoded by bbar:RHAL1_03023.
- NAD + Formate -> NADH + CO2 in the cytosol. Nad+ Oxidoreductase (EC 1.17.1.9, 1.2.1.2), encoded by laqu:R2C4_16760 or chv:CHELV3228_0140 or colw:A3Q33_18170 or soh:D1869_01445 or tos:Theos_1375.
- NADP + Glycerate <-> NADPH + H+ + Tartronate semialdehyde in the cytosol. (R)-Glycerate:NADP+ oxidoreductase (EC 1.1.1.60), encoded by cdc:CD196_2655.
- NAD + Glycerate <-> NADH + H+ + Tartronate semialdehyde in the cytosol. 2-Hydroxy-3-Oxopropionate Reductase (EC 1.1.1.60), encoded by cdc:CD196_2655.

Genes: laqu:R2C4_16760, chv:CHELV3228_0140, colw:A3Q33_18170, soh:D1869_01445, tos:Theos_1375, cdc:CD196_3397, cdc:CD196_2412, cdc:CD196_1580, cdf:CD630_07290, cdc:CD196_1581, cdc:CD196_0669, cdc:CD196_0040, cdf:CD630_11730, bts:Btus_1991, cdc:CD196_3441, rsa:RSal33209_0845, bbar:RHAL1_03023, cdc:CD196_2655

Subsystem: Glyoxylate and dicarboxylate metabolism